AGORA 1.03 Lactobacillus brevis subsp. gravesensis ATCC 27305: Methionine and cysteine metabolism
Organism: Lactobacillus brevis subsp. gravesensis ATCC 27305
20 reactions and 18 genes.

1. O-Acetyl-L-homoserine acetate-lyase
   O-Acetyl-L-homoserine + Reduced thioredoxin + thiosulfate(2-) <-> acetate + H+ + L-homocysteine + Sulfite + Oxidized thioredoxin  (cytosol)
   Genes: 525310.3.peg.1286 or 525310.3.peg.1755

2. cysteine synthase (Thiosulfate)
   O-Acetyl-L-serine + Reduced thioredoxin + thiosulfate(2-) <-> acetate + L-cysteine + H+ + Sulfite + Oxidized thioredoxin  (cytosol)
   Genes: 525310.3.peg.197

3. Cysteine Desulfhydrase, EC 4.4.1.1, 4.4.1.28, 4.4.1.8
   L-cysteine + H2O -> Hydrogen sulfide + Ammonium + pyruvate  (cytosol)
   Genes: 525310.3.peg.1280 or 525310.3.peg.196 or 525310.3.peg.7

4. O-acetylhomoserine (thiol)-lyase, EC 2.5.1.49
   O-Acetyl-L-homoserine + Hydrogen sulfide -> acetate + H+ + L-homocysteine  (cytosol)
   Genes: 525310.3.peg.1286 or 525310.3.peg.1755

5. Cystathionine Beta-Synthase, EC 4.2.1.22
   L-homocysteine + L-serine -> L-cystathionine + H2O  (cytosol)
   Genes: 525310.3.peg.197

6. Cystathionine G-Lyase, EC 4.4.1.1
   L-cystathionine + H2O -> 2-Oxobutanoate + L-cysteine + Ammonium  (cytosol)
   Genes: 525310.3.peg.1280 or 525310.3.peg.196 or 525310.3.peg.7

7. O-succinylhomoserine lyase (elimination), reversible, EC 2.5.1.48, 4.2.99.9, 4.3.1
   H2O + O-Succinyl-L-homoserine <-> 2-Oxobutanoate + H+ + Ammonium + Succinate  (cytosol)
   Genes: 525310.3.peg.959

8. O-succinylhomoserine lyase reversible
   L-cysteine + O-Succinyl-L-homoserine <-> L-cystathionine + H+ + Succinate  (cytosol)
   Genes: 525310.3.peg.959

9. O-Acetyl-L-homoserine succinate-lyase (adding cysteine), EC 2.5.1.48
   O-Acetyl-L-homoserine + L-cysteine -> acetate + L-cystathionine + H+  (cytosol)
   Genes: 525310.3.peg.959

10. homocysteine S-methyltransferase, EC 2.1.1, 2.1.1.10
   S-Adenosyl-L-methionine + L-homocysteine -> S-Adenosyl-L-homocysteine + H+ + L-methionine  (cytosol)
   Genes: 525310.3.peg.1121

11. Methyltransferase
   5 Methyltetrahydropteroyltri L glutamate + S-Adenosyl-L-homocysteine + H+ <-> S-Adenosyl-L-methionine + Tetrahydropteroyltri L glutamate  (cytosol)
   Genes: 525310.3.peg.177

12. S-adenosylhomocysteine nucleosidase reversible, EC 3.2.2.9
   S-Adenosyl-L-homocysteine + H2O <-> Adenine + S-Ribosyl-L-homocysteine  (cytosol)
   Genes: 525310.3.peg.2764

13. S-ribosylhomocysteine cleavage enzyme, EC 4.4.1.21
   S-Ribosyl-L-homocysteine -> 4,5-dihydroxy-2,3-pentanedione + L-homocysteine  (cytosol)
   Genes: 525310.3.peg.178

14. 5 methyltetrahydropteroyltriglutamate homocysteine S methyltransferase
   5 Methyltetrahydropteroyltri L glutamate + L-homocysteine -> L-methionine + Tetrahydropteroyltri L glutamate  (cytosol)
   Genes: 525310.3.peg.177

15. Methionine Adenosyltransferase, EC 2.5.1.6
   ATP + H2O + L-methionine -> S-Adenosyl-L-methionine + phosphate + Diphosphate  (cytosol)
   Genes: 525310.3.peg.2469

16. cysteine synthase, EC 2.5.1.47, 2.5.1.65
   O-Acetyl-L-serine + Hydrogen sulfide -> acetate + L-cysteine + H+  (cytosol)
   Genes: 525310.3.peg.197

17. O-succinylhomoserine lyase (H2S), irreversible, EC 2.5.1.-, 2.5.1.48
   Hydrogen sulfide + O-Succinyl-L-homoserine -> H+ + L-homocysteine + Succinate  (cytosol)
   Genes: 525310.3.peg.959

18. homoserine O-succinyltransferase, EC 2.3.1.46
   L-homoserine + Succinyl-CoA -> CoA + O-Succinyl-L-homoserine  (cytosol)
   Genes: 525310.3.peg.1754

19. Serine acetyltransferase (EC 2.3.1.30)
   Acetyl-CoA + L-serine -> O-Acetyl-L-serine + CoA  (cytosol)
   Genes: 525310.3.peg.1532 or 525310.3.peg.1836 or 525310.3.peg.195 or 525310.3.peg.2881

20. 2-keto-4-methylthiobutyrate transamination, EC 2.6.1.5, 2.6.1.57
   2-keto-4-methylthiobutyrate + L-glutamate(1-) -> 2-Oxoglutarate + L-methionine  (cytosol)
   Genes: 525310.3.peg.1922